L-phenylalanine biosynthesis III (cytosolic, plants) in an organism or community that the file does not name
Subsystem of filtered-Reactions.tbl (DriesClose/Validation-PaRMMoSaHN), a genome-scale metabolic model of an organism or community that the file does not name. It holds 3 reactions and 1 gene.

- 2-Oxoglutarate + L-Phenylalanine <=> L-Glutamate + Phenylpyruvate in the cytosol. L-Phenylalanine:2-oxoglutarate aminotransferase (EC 2.6.1.1, 2.6.1.57, 2.6.1.27), encoded by KMAKEL_08250. MetaNetX MNXR102631.
- 2-Oxoglutarate + L-Tyrosine <=> L-Glutamate + p-hydroxyphenylpyruvate in the cytosol. L-Tyrosine:2-oxoglutarate aminotransferase (EC 2.6.1.1), encoded by KMAKEL_08250. KEGG R00734; MetaNetX MNXR105000.
- Oxaloacetate + Pretyrosine <=> L-Aspartate + Prephenate in the cytosol. L-arogenate:2-oxoglutarate aminotransferase (EC 2.6.1.78), encoded by KMAKEL_08250. KEGG R01731; MetaNetX MNXR107146.